iJN678_Published (opencobra/cobratoolbox): Glycolysis/Gluconeogenesis
Organism: Synechocystis sp. PCC 6803
28 reactions and 25 genes.

- ATP + D-Glucose => ADP + D-Glucose 6-phosphate + H+ in the cytosol. hexokinase (D-glucose ATP) (EC 2.7.1.1), encoded by sll0593.
- D-Glucose 6-phosphate <=> D-Fructose 6-phosphate in the cytosol. Glucose-6-phosphate isomerase (EC 5.3.1.9), encoded by slr1349.
- ATP + D-Fructose 6-phosphate => ADP + H+ + D-Fructose 1,6-bisphosphate in the cytosol. Phosphofructokinase (EC 2.7.1.11), encoded by (sll0745) or (sll1196). The Synechocystis sp. PCC 6803 genome  two isozymes. Experimental observation
- D-Fructose 1,6-bisphosphate <=> Glyceraldehyde 3-phosphate + Dihydroxyacetone phosphate in the cytosol. fructose-bisphosphate aldolase (EC 4.1.2.13), encoded by (slr0943) or (sll0018).
- Sedoheptulose 1,7-bisphosphate <=> D-Erythrose 4-phosphate + Dihydroxyacetone phosphate in the cytosol. Sedoheptulose 1,7-bisphosphate D-glyceraldehyde-3-phosphate-lyase (EC 4.1.2, 4.1.2.13), encoded by (slr0943) or (sll0018).
- Dihydroxyacetone phosphate <=> Glyceraldehyde 3-phosphate in the cytosol. triose-phosphate isomerase (EC 5.3.1.1), encoded by slr0783.
- NAD+ + Phosphate + Glyceraldehyde 3-phosphate => H+ + NADH + 3-Phospho-D-glyceroyl phosphate in the cytosol. glyceraldehyde-3-phosphate dehydrogenase (EC 1.2.1.12), encoded by slr0884. Gene gap1 was inactivated by inserting into the ORFa kanamycin resistance gene. Unable to grow heterotrophicallyon glucose. Photoautotrophic growth (CO2 + high light) and heterotrophicgrowth on organic acids like citrate (gluconeogenesis) is not impaired.
- 3-Phospho-D-glyceroyl phosphate <=> H+ + 2,3-Disphospho-D-glycerate in the cytosol. Diphosphoglyceromutase (EC 5.4.2.4), encoded by slr1945.
- ATP + 3-Phospho-D-glycerate <=> ADP + 3-Phospho-D-glyceroyl phosphate in the cytosol. phosphoglycerate kinase (EC 2.7.2.3), encoded by slr0394.
- H2O + D-Fructose 1,6-bisphosphate => Phosphate + D-Fructose 6-phosphate in the cytosol. fructose-bisphosphatase (EC 3.1.3.11), encoded by slr0952 or slr2094.
- D-Glucose 6-phosphate <=> D-Fructose 6-phosphate in the cytosol. Glucose-6-phosphate isomerase (2) (EC 5.3.1.9), encoded by slr1349.
- D-Glucose 1-phosphate <=> D-Glucose 6-phosphate in the cytosol. phosphoglucomutase (EC 5.4.2.2), encoded by sll0726 or sll1758.
- ATP + D-Glucose => ADP + H+ + D-Glucose 6-phosphate in the cytosol. Glucokinase (EC 2.7.1.1), encoded by sll0593.
- NADP+ + Ethanol <=> H+ + NADPH + Acetaldehyde in the cytosol. alcohol dehydrogenase (ethanol, NADP) (EC 1.1.1.2), encoded by slr0942.
- NAD+ + H2O + Acetaldehyde <=> 2 H+ + NADH + Acetate in the cytosol. aldehyde dehydrogenase (acetaldehyde, NAD) (EC 1.2.1.3), encoded by slr0091.
- ATP + CoA + Acetate => Diphosphate + Acetyl-CoA + AMP in the cytosol. acetyl-CoA synthetase (EC 6.2.1.1), encoded by sll0542.
- CoA + S-Acetyldihydrolipoamide <=> Acetyl-CoA + Dihydrolipoamide in the cytosol. pyruvate dehydrogenase (dihydrolipoamide) reversible (EC 2.3.1.12), encoded by sll1841.
- NAD+ + Dihydrolipoamide <=> H+ + NADH + Lipoamide in the cytosol. Pyruvate dehydrogenase (dihydrolipoamide dehydrogenase) reversible (EC 1.8.1.4), encoded by slr1096.
- H+ + Pyruvate + Lipoamide => CO2 + S-Acetyldihydrolipoamide in the cytosol. pyruvate dehydrogenase (lipoamide) (EC 1.2.4.1), encoded by sll1721.
- D-Glycerate 2-phosphate <=> H2O + Phosphoenolpyruvate in the cytosol. enolase (EC 4.2.1.11), encoded by slr0752.
- ADP + H+ + Phosphoenolpyruvate => ATP + Pyruvate in the cytosol. pyruvate kinase (EC 2.7.1.40), encoded by sll0587 or sll1275. This PK appears to be relatively nonspecific with respect to the nucleoside diphosphate substrate. Although V max,app values obtained with saturating UDP, CDP, and GDP were either equivalent or similar to that obtained with ADP, the apparent K m values for the alternative nucleoside substrates were up to 15-fold greater than the apparentK m(ADP) value. Consequently, the catalytic efficiency achieved with ADP was at least 7-fold greater than the value obtained with any other nucleoside substrate (Table III), indicating that ADP is the preferred substrate for the enzyme.
- H+ + Phosphoenolpyruvate + UDP => Pyruvate + UTP in the cytosol. pyruvate kinase(2) (EC 2.7.1.40), encoded by sll0587 or sll1275. This PK appears to be relatively nonspecific with respect to the nucleoside diphosphate substrate (Table III). AlthoughV max,app values obtained with saturating UDP, CDP, and GDP were either equivalent or similar to that obtained with ADP, the apparent K m values for the alternative nucleoside substrates were up to 15-fold greater than the apparentK m(ADP) value. Consequently, the catalytic efficiency achieved with ADP was at least 7-fold greater than the value obtained with any other nucleoside substrate (Table III), indicating that ADP is the preferred substrate for the enzyme.
- H+ + GDP + Phosphoenolpyruvate => GTP + Pyruvate in the cytosol. pyruvate kinase(3) (EC 2.7.1.40), encoded by sll0587 or sll1275. This PK appears to be relatively nonspecific with respect to the nucleoside diphosphate substrate (Table III). AlthoughV max,app values obtained with saturating UDP, CDP, and GDP were either equivalent or similar to that obtained with ADP, the apparent K m values for the alternative nucleoside substrates were up to 15-fold greater than the apparentK m(ADP) value. Consequently, the catalytic efficiency achieved with ADP was at least 7-fold greater than the value obtained with any other nucleoside substrate (Table III), indicating that ADP is the preferred substrate for the enzyme.
- H+ + CDP + Phosphoenolpyruvate => Pyruvate + CTP in the cytosol. pyruvate kinase(4) (EC 2.7.1.40), encoded by sll0587 or sll1275. This PK appears to be relatively nonspecific with respect to the nucleoside diphosphate substrate (Table III). AlthoughV max,app values obtained with saturating UDP, CDP, and GDP were either equivalent or similar to that obtained with ADP, the apparent K m values for the alternative nucleoside substrates were up to 15-fold greater than the apparentK m(ADP) value. Consequently, the catalytic efficiency achieved with ADP was at least 7-fold greater than the value obtained with any other nucleoside substrate (Table III), indicating that ADP is the preferred substrate for the enzyme.
- H+ + Phosphoenolpyruvate + IDP => Pyruvate + ITP in the cytosol. pyruvate kinase(5) (EC 2.7.1.40), encoded by sll0587 or sll1275. This PK appears to be relatively nonspecific with respect to the nucleoside diphosphate substrate (Table III). AlthoughV max,app values obtained with saturating UDP, CDP, and GDP were either equivalent or similar to that obtained with ADP, the apparent K m values for the alternative nucleoside substrates were up to 15-fold greater than the apparentK m(ADP) value. Consequently, the catalytic efficiency achieved with ADP was at least 7-fold greater than the value obtained with any other nucleoside substrate (Table III), indicating that ADP is the preferred substrate for the enzyme.
- ATP + D-Tagatose 6-phosphate => ADP + H+ + D-Tagatose 1,6-biphosphate in the cytosol. Phosphofructokinase (2) (EC 2.7.1.11), encoded by sll1196.
- D-Glycerate 2-phosphate <=> 3-Phospho-D-glycerate in the cytosol. phosphoglycerate mutase (EC 5.4.2.1), encoded by (slr1124) or (slr1945) or (slr0395).
- ATP + Sedoheptulose 7-phosphate => ADP + H+ + Sedoheptulose 1,7-bisphosphate in the cytosol. phosphofructokinase (s7p) (EC 2.7.1.11), encoded by sll1196.

Genes: sll0593, sll0542, slr0942, slr0091, slr1945, slr0752, slr0943, sll0018, slr0952, slr2094, slr0884, sll1721, sll1841, slr1096, sll0745, sll1196, slr1349, slr0394, slr1124, slr0395, sll0726, sll1758, sll0587, sll1275, slr0783